One subsystem of KBase model GCF_000012925.1, a genome-scale metabolic model of Geobacter metallireducens GS-15: 19 reactions and 20 genes.
The model file names no subsystems; reactions are grouped by the subsystem or pathway that their identifiers have in BiGG, VMH, KEGG or MetaCyc, so a group may be only a fragment of its pathway.

1. ATP:shikimate 3-phosphotransferase, EC 2.7.1.71
   ATP + Shikimate ⇌ ADP + H+ + 3-phosphoshikimate  (cytosol)
   Genes: GMET_RS04890

2. Phosphoenolpyruvate:3-phosphoshikimate 5-O-(1-carboxyvinyl)-transferase, EC 2.5.1.19
   Phosphoenolpyruvate + 3-phosphoshikimate ⇌ Phosphate + 5-O--1-Carboxyvinyl-3-phosphoshikimate  (cytosol)
   Genes: GMET_RS04325

3. 5-O-(1-Carboxyvinyl)-3-phosphoshikimate phosphate-lyase (chorismate-forming), EC 4.2.3.5
   5-O--1-Carboxyvinyl-3-phosphoshikimate → Phosphate + Chorismate  (cytosol)
   Genes: GMET_RS04885

4. Chorismate pyruvate-lyase (amino-accepting), EC 4.1.3.27
   L-Glutamine + Chorismate → Pyruvate + L-Glutamate + H+ + Anthranilate  (cytosol)
   Genes: GMET_RS12560 and GMET_RS12565

5. N-(5-Phospho-D-ribosyl)anthranilate:pyrophosphate phosphoribosyl-transferase, EC 2.4.2.18
   Anthranilate + PRPP → PPi + H+ + N-5-phosphoribosyl-anthranilate  (cytosol)
   Genes: GMET_RS12555

6. N-(5-Phospho-beta-D-ribosyl)anthranilate ketol-isomerase, EC 5.3.1.24
   N-5-phosphoribosyl-anthranilate ⇌ 1-(2-carboxyphenylamino)-1-deoxyribulose 5-phosphate  (cytosol)
   Genes: GMET_RS12540

7. 1-(2-Carboxyphenylamino)-1-deoxy-D-ribulose-5-phosphate carboxy-lyase(cyclizing), EC 4.1.1.48
   H+ + 1-(2-carboxyphenylamino)-1-deoxyribulose 5-phosphate → H2O + CO2 + Indoleglycerol phosphate  (cytosol)
   Genes: GMET_RS12550

8. (1S,2R)-1-C-(indol-3-yl)glycerol 3-phosphate D-glyceraldehyde-3-phosphate-lyase, EC 4.1.2.8, 4.2.1.20
   Indoleglycerol phosphate ⇌ Glyceraldehyde3-phosphate + indol  (cytosol)
   Genes: GMET_RS12495 and GMET_RS12470

9. L-serine hydro-lyase (adding indole; L-tryptophan-forming), EC 4.2.1.122, 4.2.1.20
   L-Serine + indol → H2O + L-Tryptophan  (cytosol)
   Genes: GMET_RS12495 and GMET_RS12470

10. chorismate pyruvate-lyase (amino-accepting; anthranilate-forming), EC 4.1.3.27
   NH3 + Chorismate → H2O + Pyruvate + H+ + Anthranilate  (cytosol)
   Genes: GMET_RS12560 and GMET_RS12565

11. Chorismate pyruvatemutase, EC 5.4.99.5
   Chorismate → Prephenate  (cytosol)

12. Prephenate:NAD+ oxidoreductase(decarboxylating), EC 1.3.1.12
   NAD + Prephenate → NADH + CO2 + p-hydroxyphenylpyruvate  (cytosol)
   Genes: GMET_RS04320

13. Prephenate:NADP+ oxidoreductase(decarboxylating), EC 1.3.1.13
   NADP + Prephenate → NADPH + CO2 + p-hydroxyphenylpyruvate  (cytosol)
   Genes: GMET_RS04320

14. prephenate hydro-lyase (decarboxylating; phenylpyruvate-forming), EC 4.2.1.51, 4.2.1.91
   H+ + Prephenate → H2O + CO2 + Phenylpyruvate  (cytosol)
   Genes: GMET_RS04315

15. L-arogenate:2-oxoglutarate aminotransferase, EC 2.6.1.57, 2.6.1.78
   Oxaloacetate + Pretyrosine ⇌ L-Aspartate + Prephenate  (cytosol)
   Genes: GMET_RS03670

16. Shikimate:NADP+ 3-oxidoreductase, EC 1.1.1.25, 1.1.1.282
   NADP + Shikimate ⇌ NADPH + H+ + 3-Dehydroshikimate  (cytosol)
   Genes: GMET_RS07010

17. Phosphoenolpyruvate:D-erythrose-4-phosphate C-(1-carboxyvinyl)transferase (phosphate hydrolysing, 2-carboxy-2-oxoethyl-forming), EC 2.5.1.54, 4.1.2.15
   H2O + Phosphoenolpyruvate + D-Erythrose4-phosphate → Phosphate + DAHP  (cytosol)
   Genes: GMET_RS01725 and GMET_RS11970 and GMET_RS09880 and GMET_RS00120

18. 2-Dehydro-3-deoxy-D-arabino-heptonate 7-phosphate phosphate-lyase (cyclyzing), EC 4.2.3.4
   DAHP → Phosphate + 5-Dehydroquinate  (cytosol)
   Genes: GMET_RS04895

19. 3-Dehydroquinate hydro-lyase, EC 4.2.1.10
   5-Dehydroquinate → H2O + 3-Dehydroshikimate  (cytosol)
   Genes: GMET_RS04910

Subsystem: Phenylalanine, tyrosine and tryptophan biosynthesis